Triacylglycerol synthesis in Homo sapiens
Subsystem of iPSC_DA (opencobra/cobratoolbox), a genome-scale metabolic model of Homo sapiens. It holds 4 reactions and 10 genes.

1. Dihydroxyacetone Phosphate Acyltransferase
   Dihydroxyacetone Phosphate + R Total Coenzyme A => CoA + Acyl-Dihydroxyacetone Phosphate  (cytosol)
   Genes: GNPAT

2. Lipase
   H2O + Triglyceride => H+ + R Total 3 Position + Diglyceride  (cytosol)
   Genes: (LPL) or (LIPC) or (CEL) or (PNPLA3)

3. Lipase
   H2O + Diglyceride => H+ + R Total + Monoacylglycerol 2  (cytosol)
   Genes: (LPL) or (CEL)

4. Lipase
   H2O + Triglyceride => H+ + Diglyceride + R Total 3 Position  (extracellular space)
   Genes: (LIPC) or (LIPG) or (PNLIPRP1) or (LIPF) or (PNLIPRP2) or (PNLIP) or (LPL)